One subsystem of Path2Models BMID000000140976, a genome-scale metabolic model of Mesorhizobium ciceri bv. biserrulae (strain HAMBI 2942 / LMG 23838 / WSM1271): 35 reactions and 97 genes.
The model assigns no subsystems; reactions are grouped by the KEGG pathway of their KEGG reaction, so a group may be only a fragment of its pathway. Arrows are two-way because the pipeline did not curate directions.

1. Succinate:CoA ligase (ADP-forming), EC 6.2.1.4, 6.2.1.5
   ADP + phosphate + succinyl-CoA(5-) <-> CoA + succinate(2-) + ATP  (intracellular)
   Genes: Mesci_0988 or Mesci_0990

2. Succinate:(acceptor) oxidoreductase, EC 1.3.5.1, 1.3.99.1
   H(+) + succinate(2-) + FAD <-> H(+) + FADH2 + fumarate(2-)  (intracellular)
   Genes: Mesci_1015 or Mesci_1016 or Mesci_1017 or Mesci_1018

3. (S)-malate hydro-lyase (fumarate-forming), EC 4.2.1.2
   H2O + fumarate(2-) <-> (S)-malate  (intracellular)
   Genes: Mesci_4646 or Mesci_5684 or MetaCyc_GHQ5_4703_MONOMER

4. (S)-malate:NAD+ oxidoreductase, EC 1.1.1.299, 1.1.1.37, 1.1.1.38
   H(+) + NADH(2-) + oxaloacetate <-> NAD(+) + (S)-malate  (intracellular)
   Genes: Mesci_0987

5. succinyl-CoA:malate CoA-transferase, EC 2.8.3.-
   succinyl-CoA(5-) + (S)-malate <-> (S)-malyl-CoA + succinate(2-)  (intracellular)
   Genes: Mesci_0988 or Mesci_0990

6. (3S)-3-carboxy-3-hydroxypropanoyl-CoA glyoxylate-lyase (acetyl-CoA-forming), EC 4.1.3.24
   acetyl-CoA(4-) + glyoxylate <-> (S)-malyl-CoA  (intracellular)

7. (S)-3-Hydroxybutanoyl-CoA:NAD+ oxidoreductase, EC 1.1.1.157, 1.1.1.211, 1.1.1.35
   H(+) + NADH(2-) + acetoacetyl-CoA(4-) <-> (S)-3-hydroxybutanoyl-CoA(4-) + NAD(+)  (intracellular)
   Genes: Mesci_1071 or Mesci_6001 or Mesci_1574 or Mesci_2021

8. (S)-3-Hydroxybutanoyl-CoA hydro-lyase, EC 4.2.1.-, 4.2.1.116, 4.2.1.17, 4.2.1.55
   H2O + crotonoyl-CoA(4-) <-> (S)-3-hydroxybutanoyl-CoA(4-)  (intracellular)
   Genes: Mesci_6001 or Mesci_6037 or MetaCyc_GHQ5_110_MONOMER or MetaCyc_GHQ5_430_MONOMER or MetaCyc_GHQ5_1886_MONOMER or MetaCyc_GHQ5_4487_MONOMER or MetaCyc_GHQ5_4542_MONOMER or MetaCyc_GHQ5_4722_MONOMER or MetaCyc_GHQ5_5116_MONOMER or MetaCyc_GHQ5_6056_MONOMER or MetaCyc_GHQ5_6100_MONOMER

9. 5-methyltetrahydrofolate:NAD+ oxidoreductase, EC 1.5.1.20
   H(+) + NADH(2-) + (6R)-5,10-methylenetetrahydrofolate <-> 5-methyltetrahydrofolate(2-) + NAD(+)  (intracellular)
   Genes: Mesci_2039 or Mesci_3127 or MetaCyc_GHQ5_2066_MONOMER or MetaCyc_GHQ5_3402_MONOMER or MetaCyc_GHQ5_3161_MONOMER

10. isocitrate hydro-lyase (cis-aconitate-forming), EC 4.2.1.3
   H2O + cis-aconitate(3-) <-> isocitrate(3-)  (intracellular)
   Genes: Mesci_0969

11. Isocitrate:NADP+ oxidoreductase (decarboxylating), EC 1.1.1.42
   CO(2) + 2-oxoglutarate + NADPH <-> NADP(+) + isocitrate(3-)  (intracellular)
   Genes: Mesci_4376

12. 3-oxopropanoate:NADP+ oxidoreductase (CoA-malonylating), EC 1.2.1.-, 1.2.1.18, 1.2.1.75
   H(+) + malonyl-CoA(5-) + NADPH <-> CoA + 3-oxopropanoate + NADP(+)  (intracellular)
   Genes: Mesci_1228

13. 5,10-methylenetetrahydrofolate:NADP+ oxidoreductase, EC 1.5.1.5
   (6R)-5,10-methylenetetrahydrofolate + NADP(+) <-> (6R)-5,10-methenyltetrahydrofolate + NADPH  (intracellular)
   Genes: Mesci_2400 or Mesci_2527 or MetaCyc_GHQ5_2431_MONOMER or MetaCyc_GHQ5_2559_MONOMER

14. 5,10-Methenyltetrahydrofolate 5-hydrolase (decyclizing), EC 3.5.4.9, 6.3.4.3
   H2O + (6R)-5,10-methenyltetrahydrofolate <-> H(+) + 10-formyltetrahydrofolate(2-)  (intracellular)
   Genes: Mesci_2400 or Mesci_2527 or MetaCyc_GHQ5_2559_MONOMER

15. Formate:tetrahydrofolate ligase (ADP-forming), EC 3.5.4.9, 6.3.4.3
   ATP + formate + (6S)-5,6,7,8-tetrahydrofolate <-> 10-formyltetrahydrofolate(2-) + ADP + phosphate  (intracellular)
   Genes: Mesci_2109 or Mesci_1152 or Mesci_4680 or MetaCyc_GHQ5_2137_MONOMER

16. formate:NADP+ oxidoreductase, EC 1.2.1.2, 1.2.1.43
   formate + NADP(+) <-> CO(2) + NADPH  (intracellular)
   Genes: Mesci_0139 or Mesci_0140 or Mesci_0141 or Mesci_0143 or MetaCyc_GHQ5_143_MONOMER

17. pyruvate:ferredoxin 2-oxidoreductase (CoA-acetylating), EC 1.2.7.-, 1.2.7.1
   H(+) + CO(2) + reduced ferredoxin + acetyl-CoA(4-) <-> CoA + oxidized ferredoxin + pyruvate  (intracellular)
   Genes: Mesci_0884 or Mesci_0995 or Mesci_1463 or Mesci_1464 or Mesci_1465 or Mesci_2083 or Mesci_3695 or Mesci_3696 or Mesci_3697 or Mesci_3699

18. 2-oxoglutarate:ferredoxin oxidoreductase (decarboxylating), EC 1.2.7.3
   2 H(+) + CO(2) + 2 reduced ferredoxin + succinyl-CoA(5-) <-> CoA + 2 oxidized ferredoxin + 2-oxoglutarate  (intracellular)
   Genes: Mesci_0884 or Mesci_0991 or Mesci_0992 or Mesci_0995 or Mesci_3699

19. Pyruvate:carbon-dioxide ligase (ADP-forming), EC 6.4.1.1
   pyruvate + ATP + bicarbonate <-> H(+) + oxaloacetate + ADP + phosphate  (intracellular)
   Genes: Mesci_1240 or MetaCyc_GHQ5_1249_MONOMER

20. acetyl-CoA:oxaloacetate C-acetyltransferase [(pro-S)-carboxymethyl-forming, ADP-phosphorylating], EC 2.3.3.8, 4.1.3.6
   CoA + citrate + ATP <-> acetyl-CoA(4-) + oxaloacetate + ADP + phosphate  (intracellular)
   Genes: Mesci_1331 or Mesci_1332 or Mesci_1772 or Mesci_3969 or Mesci_0921 or Mesci_4195 or Mesci_5688 or Mesci_6210

21. Acetate:CoA ligase (AMP-forming), EC 6.2.1.1
   diphosphate(3-) + AMP + acetyl-CoA(4-) <-> CoA + acetate + ATP  (intracellular)
   Genes: Mesci_1162 or MetaCyc_GHQ5_1170_MONOMER

22. ATP:acetate phosphotransferase, EC 2.7.2.1, 2.7.2.15
   acetyl phosphate(2-) + ADP <-> acetate + ATP  (intracellular)
   Genes: Mesci_3747 or MetaCyc_GHQ5_3795_MONOMER

23. Acetyl-CoA:acetyl-CoA C-acetyltransferase, EC 2.3.1.16, 2.3.1.9
   CoA + acetoacetyl-CoA(4-) <-> 2 acetyl-CoA(4-)  (intracellular)
   Genes: Mesci_1329 or Mesci_4919 or Mesci_6002

24. Acetyl-CoA:carbon-dioxide ligase (ADP-forming), EC 6.4.1.2
   H(+) + malonyl-CoA(5-) + ADP + phosphate <-> acetyl-CoA(4-) + ATP + bicarbonate  (intracellular)
   Genes: Mesci_0452 or Mesci_1504 or Mesci_3557 or Mesci_3558 or Mesci_5404 or Mesci_6224 or Mesci_6225

25. Propanoyl-CoA:carbon-dioxide ligase (ADP-forming), EC 6.4.1.3
   H(+) + (S)-methylmalonyl-CoA(5-) + ADP + phosphate <-> ATP + bicarbonate + propionyl-CoA(4-)  (intracellular)
   Genes: Mesci_3668 or Mesci_4168

26. (3S)-citryl-CoA oxaloacetate-lyase (acetyl-CoA-forming), EC 4.1.3.34
   acetyl-CoA(4-) + oxaloacetate <-> (3S)-citryl-CoA(6-)  (intracellular)
   Genes: MetaCyc_GHQ5_928_MONOMER or MetaCyc_GHQ5_4246_MONOMER or MetaCyc_GHQ5_5750_MONOMER or MetaCyc_GHQ5_6273_MONOMER

27. acetyl-CoA:phosphate acetyltransferase, EC 2.3.1.8
   CoA + acetyl phosphate(2-) <-> acetyl-CoA(4-) + phosphate  (intracellular)
   Genes: MetaCyc_GHQ5_4164_MONOMER

28. phosphate:oxaloacetate carboxy-lyase (adding phosphate;phosphoenolpyruvate-forming), EC 4.1.1.31
   H(+) + oxaloacetate + phosphate <-> CO(2) + H2O + phosphoenolpyruvate  (intracellular)
   Genes: Mesci_0470

29. ATP:pyruvate,phosphate phosphotransferase, EC 2.7.9.1
   pyruvate + ATP + phosphate <-> H(+) + diphosphate(3-) + AMP + phosphoenolpyruvate  (intracellular)
   Genes: Mesci_4990 or MetaCyc_GHQ5_5051_MONOMER

30. ATP:pyruvate,water phosphotransferase, EC 2.7.9.2
   H2O + pyruvate + ATP <-> 2 H(+) + AMP + phosphoenolpyruvate + phosphate  (intracellular)
   Genes: Mesci_1349

31. citrate hydro-lyase (cis-aconitate-forming), EC 4.2.1.3, 4.2.1.4
   H2O + cis-aconitate(3-) <-> citrate  (intracellular)
   Genes: Mesci_0969 or MetaCyc_GHQ5_976_MONOMER

32. (R)-Methylmalonyl-CoA CoA-carbonylmutase, EC 5.4.99.2
   succinyl-CoA(5-) <-> (R)-methylmalonyl-CoA(5-)  (intracellular)
   Genes: Mesci_4913 or Mesci_4914

33. Methylmalonyl-CoA epimerase, EC 5.1.99.1
   (R)-methylmalonyl-CoA(5-) <-> (S)-methylmalonyl-CoA(5-)  (intracellular)
   Genes: Mesci_3301

34. 3-Hydroxypropionyl-CoA hydro-lyase, EC 4.2.1.116, 4.2.1.17
   H2O + acryloyl-CoA(4-) <-> 3-hydroxypropanoyl-CoA(4-)  (intracellular)
   Genes: Mesci_6001 or Mesci_6037

35. (3S)-citramalyl-CoA hydro-lyase (mesaconyl-C4-CoA-forming)
   (3S)-citramalyl-CoA(5-) <-> mesaconyl-C4-CoA + H2O  (intracellular)
   Genes: Mesci_6211

Genes: Mesci_1162, MetaCyc_GHQ5_1170_MONOMER, Mesci_0988, Mesci_0990, Mesci_4646, Mesci_5684, MetaCyc_GHQ5_4703_MONOMER, Mesci_0969, MetaCyc_GHQ5_976_MONOMER, Mesci_0987, Mesci_1240, MetaCyc_GHQ5_1249_MONOMER, Mesci_1071, Mesci_6001, Mesci_1574, Mesci_2021, Mesci_6037, MetaCyc_GHQ5_110_MONOMER, MetaCyc_GHQ5_430_MONOMER, MetaCyc_GHQ5_1886_MONOMER, MetaCyc_GHQ5_4487_MONOMER, MetaCyc_GHQ5_4542_MONOMER, MetaCyc_GHQ5_4722_MONOMER, MetaCyc_GHQ5_5116_MONOMER, MetaCyc_GHQ5_6056_MONOMER, MetaCyc_GHQ5_6100_MONOMER, Mesci_1329, Mesci_4919, Mesci_6002, Mesci_4913, Mesci_4914, Mesci_3301, Mesci_3668, Mesci_4168, Mesci_3747, MetaCyc_GHQ5_3795_MONOMER, Mesci_4376, Mesci_4990, MetaCyc_GHQ5_5051_MONOMER, Mesci_0452, Mesci_1504, Mesci_3557, Mesci_3558, Mesci_5404, Mesci_6224, Mesci_6225, Mesci_1228, Mesci_1015, Mesci_1016, Mesci_1017, Mesci_1018, Mesci_2039, Mesci_3127, MetaCyc_GHQ5_2066_MONOMER, MetaCyc_GHQ5_3402_MONOMER, MetaCyc_GHQ5_3161_MONOMER, Mesci_2400, Mesci_2527, MetaCyc_GHQ5_2559_MONOMER, MetaCyc_GHQ5_2431_MONOMER, Mesci_2109, Mesci_1152, Mesci_4680, MetaCyc_GHQ5_2137_MONOMER, Mesci_0884, Mesci_0995, Mesci_1463, Mesci_1464, Mesci_1465, Mesci_2083, Mesci_3695, Mesci_3696, Mesci_3697, Mesci_3699, Mesci_1331, Mesci_1332, Mesci_1772, Mesci_3969, Mesci_0921, Mesci_4195, Mesci_5688, Mesci_6210, Mesci_0470, Mesci_1349, Mesci_0991, Mesci_0992, Mesci_0139, Mesci_0140, Mesci_0141, Mesci_0143, MetaCyc_GHQ5_143_MONOMER, Mesci_6211, MetaCyc_GHQ5_928_MONOMER, MetaCyc_GHQ5_4246_MONOMER, MetaCyc_GHQ5_5750_MONOMER, MetaCyc_GHQ5_6273_MONOMER, MetaCyc_GHQ5_4164_MONOMER

Subsystem: Carbon fixation pathways in prokaryotes